One subsystem of Path2Models BMID000000141989, a genome-scale metabolic model of Methanosarcina acetivorans (strain ATCC 35395 / DSM 2834 / JCM 12185 / C2A): 6 reactions and 12 genes.
The model assigns no subsystems; reactions are grouped by the KEGG pathway of their KEGG reaction, so a group may be only a fragment of its pathway. Arrows are two-way because the pipeline did not curate directions.

reaction | equation | compartment | EC | gene rule | PMID
4-aminobutanal:NAD+ 1-oxidoreductase | H2O + 4-ammoniobutanal + NAD(+) <=> 2 H(+) + NADH(2-) + 4-aminobutanoate | intracellular | 1.2.1.-, 1.2.1.19, 1.2.1.3 | MA_RS15015 | -
3-aminopropanal:NAD+ oxidoreductase | H2O + 3-ammoniopropanal + NAD(+) <=> 2 H(+) + NADH(2-) + beta-alanine zwitterion | intracellular | 1.2.1.-, 1.2.1.19, 1.2.1.3, 1.2.1.5, 1.2.1.8 | MA_RS15015 | -
beta-alanine:2-oxoglutarate aminotransferase | 3-oxopropanoate + L-glutamate <=> beta-alanine zwitterion + 2-oxoglutarate | intracellular | 2.6.1.19, 2.6.1.55 | MA_RS15010 | -
L-aspartate 1-carboxy-lyase (beta-alanine-forming) | H(+) + L-aspartate(1-) <=> CO(2) + beta-alanine zwitterion | intracellular | 4.1.1.11, 4.1.1.15 | gad | -
L-Alanine:3-oxopropanoate aminotransferase | 3-oxopropanoate + L-alanine zwitterion <=> beta-alanine zwitterion + pyruvate | intracellular | 2.6.1.18 | MA_RS15010 | -
5,6-Dihydrouracil amidohydrolase | H2O + 5,6-dihydrouracil <=> H(+) + N-carbamoyl-beta-alaninate | intracellular | 3.5.2.2 | MetaCyc_GI2O_871_MONOMER or MetaCyc_GI2O_2924_MONOMER or MetaCyc_GI2O_3541_MONOMER or MetaCyc_GI2O_3542_MONOMER or MetaCyc_GI2O_4257_MONOMER or MetaCyc_GI2O_4452_MONOMER or MetaCyc_GI2O_4453_MONOMER or MetaCyc_GI2O_4620_MONOMER or MetaCyc_GI2O_4621_MONOMER | -

Genes: MA_RS15015, MA_RS15010, gad, MetaCyc_GI2O_871_MONOMER, MetaCyc_GI2O_2924_MONOMER, MetaCyc_GI2O_3541_MONOMER, MetaCyc_GI2O_3542_MONOMER, MetaCyc_GI2O_4257_MONOMER, MetaCyc_GI2O_4452_MONOMER, MetaCyc_GI2O_4453_MONOMER, MetaCyc_GI2O_4620_MONOMER, MetaCyc_GI2O_4621_MONOMER

Subsystem: beta-Alanine metabolism